One subsystem of AGORA2 Staphylococcus aureus subsp aureus 21200, a genome-scale metabolic model of Staphylococcus aureus subsp aureus 21200, version 2.01: 3 reactions and 1 gene.

1. Myo-Inositol 1-Phosphatase, EC 3.1.3.25
   H2O + 1D-myo-inositol 1-phosphate(2-) => myo-inositol + phosphate  (cytosol)
   Genes: SA21200_RS14975

2. Myo-Inositol 3-Phosphatase, EC 3.1.3.25
   H2O + 1D-myo-inositol 3-phosphate(2-) => myo-inositol + phosphate  (cytosol)
   Genes: SA21200_RS14975

3. Myo-Inositol 4-Phosphatase, EC 3.1.3.25
   H2O + 1D-myo-inositol 4-phosphate(2-) => myo-inositol + phosphate  (cytosol)
   Genes: SA21200_RS14975

Subsystem: Inositol phosphate metabolism